GCF_001423465 (apachecolab/GEM-Generation-Pipeline): Fatty Acid Metabolism
Organism: an organism or community that the file does not name
131 reactions and 13 genes.
The model file names no subsystems; reactions are grouped by the subsystem or pathway that their identifiers have in BiGG, VMH, KEGG or MetaCyc, so a group may be only a fragment of its pathway.

reaction | equation | compartment | EC | gene rule | PMID
3R 3 Hydroxypentanoyl CoA reductase | 3-Hydroxypentoyl-CoA + Nicotinamide adenine dinucleotide phosphate → 3 Oxopentanoyl CoA + H+ + Nicotinamide adenine dinucleotide phosphate - reduced | cytosol | - | WP_056843080.1 | -
3 Oxopentanoyl CoA thiolase | 3 Oxopentanoyl CoA + Coenzyme A → Acetyl-CoA + Propanoyl-CoA | cytosol | - | WP_056843079.1 | -
Acyl CoA dehydrogenase  acyl CoA dehydrogenase  oleicyl CoA   C181d9 | Flavin adenine dinucleotide oxidized + Octadecenoyl-CoA (n-C18:1CoA) ⇌ Flavin adenine dinucleotide reduced + Trans cis octadeca 2 9 dienoyl CoA | cytosol | - | WP_056843332.1 | -
3 hydroxyacyl CoA dehydratase  3 hydroxy  9Z  octadecenyl CoA | S 3 hydroxy 9Z octadecenyl CoA ⇌ H2O + Trans cis octadeca 2 9 dienoyl CoA | cytosol | - | WP_056843072.1 or WP_056843080.1 | -
3 hydroxyacyl CoA dehydratase  3 hydroxy  11Z  octadecenyl CoA | 3 hydroxy 11Z octadecenyl CoA ⇌ H2O + Trans cis octadeca 2 11 dienoyl CoA | cytosol | - | WP_056843072.1 or WP_056843080.1 | -
Acyl CoA dehydrogenase  vaccenyl CoA | Flavin adenine dinucleotide oxidized + Vaccenyl coenzyme A ⇌ Flavin adenine dinucleotide reduced + Trans cis octadeca 2 11 dienoyl CoA | cytosol | - | WP_056843332.1 | -
3 hydroxyacyl CoA dehydratase  3 hydroxy  9Z  hexadecenyl CoA | S 3 hydroxy 9Z hexadecenyl CoA ⇌ H2O + (E)-hexadec-2-enoyl-CoA | cytosol | - | WP_056843072.1 or WP_056843080.1 | -
Acyl CoA dehydrogenase  cis hexadec 9 enoyl CoA | Flavin adenine dinucleotide oxidized + Hexadecenoyl-CoA (n-C16:1CoA) ⇌ Flavin adenine dinucleotide reduced + (E)-hexadec-2-enoyl-CoA | cytosol | - | WP_056843332.1 | -
3 hydroxyacyl CoA dehydratase  3 hydroxy  7Z  tetradecenyl CoA | S 3 hydroxy 7Z tetradecenyl CoA ⇌ H2O + Trans cis tetradeca 2 7 dienoyl CoA | cytosol | - | WP_056843072.1 or WP_056843080.1 | -
Acyl CoA dehydrogenase  cis tetradec 7 enoyl CoA | Flavin adenine dinucleotide oxidized + Tetradecenoyl-CoA (n-C14:1CoA) ⇌ Flavin adenine dinucleotide reduced + Trans cis tetradeca 2 7 dienoyl CoA | cytosol | - | WP_056843332.1 | -
3 hydroxyacyl CoA dehydratase  3 hydroxy  5Z  dodedecenyl CoA | S 3 hydroxy 5Z dodedecenyl CoA ⇌ Trans cis dodedeca 2 5 dienoyl CoA + H2O | cytosol | - | WP_056843072.1 or WP_056843080.1 | -
Acyl CoA dehydrogenase  cis dodedec 5 enoyl CoA  C121d5 | Cis dodedec 5 enoyl CoA + Flavin adenine dinucleotide oxidized + H+ ⇌ Trans cis dodedeca 2 5 dienoyl CoA + Flavin adenine dinucleotide reduced | cytosol | - | WP_056843332.1 | -
3 hydroxyacyl CoA dehydratase  3 hydroxy  7Z  hexadecenyl CoA | S 3 hydroxy 7Z hexadecenyl CoA ⇌ H2O + Trans cis hexadeca 2 7 dienoyl CoA | cytosol | - | WP_056843072.1 or WP_056843080.1 | -
Acyl CoA dehydrogenase  cis hexadec 7 enoyl CoA | Flavin adenine dinucleotide oxidized + Cis hexadec 7 enoyl CoA ⇌ Flavin adenine dinucleotide reduced + Trans cis hexadeca 2 7 dienoyl CoA | cytosol | - | WP_056843332.1 | -
3 hydroxyacyl CoA dehydratase  3 hydroxy  5Z  tetradecenyl CoA | 3-hydroxy-(5Z)-dodecenoyl-CoA ⇌ H2O + Trans cis tetradeca 2 5 dienoyl CoA | cytosol | - | WP_056843072.1 or WP_056843080.1 | -
Acyl CoA dehydrogenase  cis tetradec 5 enoyl CoA | Flavin adenine dinucleotide oxidized + Cis tetradec 5 enoyl CoATetradecenoyl CoA n C141d5CoA ⇌ Flavin adenine dinucleotide reduced + Trans cis tetradeca 2 5 dienoyl CoA | cytosol | - | WP_056843332.1 | -
3 hydroxyacyl CoA dehydratase  3 hydroxy  6Z  octadecenyl CoA | S 3 hydroxy 6Z octadecenyl CoA ⇌ H2O + Trans cis octadeca 2 6 dienoyl CoA | cytosol | - | WP_056843072.1 or WP_056843080.1 | -
Acyl CoA dehydrogenase  petroselenyl CoA | Flavin adenine dinucleotide oxidized + Petroselenic coenzyme A + 2 H+ ⇌ Flavin adenine dinucleotide reduced + Trans cis octadeca 2 6 dienoyl CoA | cytosol | - | WP_056843332.1 | -
3 hydroxyacyl CoA dehydratase  3 hydroxy  4Z  hexadecenyl CoA | S 3 hydroxy 4Z hexadecenyl CoA ⇌ H2O + Trans cis hexadeca 2 4 dienoyl CoA | cytosol | - | WP_056843072.1 or WP_056843080.1 | -
Acyl CoA dehydrogenase  cis hexadec 4 enoyl CoA | Flavin adenine dinucleotide oxidized + Cis hexadec 4 enoyl CoA + H+ ⇌ Flavin adenine dinucleotide reduced + Trans cis hexadeca 2 4 dienoyl CoA | cytosol | - | WP_056843332.1 | -
3 hydroxyacyl CoA dehydratase  3 hydroxy  9Z 12Z  octadec dienyl CoA | S 3 hydroxy 9Z 12Z octadecedienyl CoA ⇌ H2O + Trans cis cis octadeca 2 9 12 trienoyl CoA | cytosol | - | WP_056843072.1 or WP_056843080.1 | -
Acyl CoA dehydrogenase  linoleic coenzyme A | Flavin adenine dinucleotide oxidized + Linoleic coenzyme A ⇌ Flavin adenine dinucleotide reduced + Trans cis cis octadeca 2 9 12 trienoyl CoA + 2 H+ | cytosol | - | WP_056843332.1 | -
3 hydroxyacyl CoA dehydratase  3 hydroxy  7Z 10Z  hexadec dienyl CoA | 3-hydroxy-(7Z,10Z)-hexadecadienoyl-CoA ⇌ H2O + Trans cis cis hexadeca 2 7 10 trienoyl CoA | cytosol | - | WP_056843072.1 or WP_056843080.1 | -
Acyl CoA dehydrogenase  cis cis hexadec 7 10 dienoyl CoA | Flavin adenine dinucleotide oxidized + Cis cis hexadec 7 10 dienoyl CoA ⇌ Flavin adenine dinucleotide reduced + Trans cis cis hexadeca 2 7 10 trienoyl CoA | cytosol | - | WP_056843332.1 | -
3 hydroxyacyl CoA dehydratase  3 hydroxy  5Z 8Z  tetradec dienyl CoA | S 3 hydroxy 5Z 8Z tetradecedienyl CoA ⇌ H2O + Trans cis cis tetradec 2 5 8 trienoyl CoA | cytosol | - | WP_056843072.1 or WP_056843080.1 | -
Acyl CoA dehydrogenase  cis cis tetradec 5 8 dienoyl CoA | Flavin adenine dinucleotide oxidized + Cis cis tetradec 5 8 dienoyl CoA ⇌ Flavin adenine dinucleotide reduced + Trans cis cis tetradec 2 5 8 trienoyl CoA | cytosol | - | WP_056843332.1 | -
3 hydroxyacyl CoA dehydratase  3 hydroxy  6Z  dodedecenyl CoA | S 3 hydroxy 6Z dodedecenyl CoA ⇌ Trans cis dodedec 2 6 dienoyl CoA + H2O | cytosol | - | WP_056843072.1 or WP_056843080.1 | -
3 hydroxyacyl CoA dehydratase  3 hydroxy  4Z  decenyl CoA | 3 Hydroxy 4Z decenoyl CoA ⇌ 2 trans 4 cis decadienoyl CoA + H2O | cytosol | - | WP_056843072.1 or WP_056843080.1 | -
2 4 dienoyl CoA reductase | 2 trans 4 cis decadienoyl CoA + H+ + Nicotinamide adenine dinucleotide phosphate - reduced → Trans-Dec-2-enoyl-CoA + Nicotinamide adenine dinucleotide phosphate | cytosol | - | WP_056843189.1 | -
Acyl CoA dehydrogenase  4 cis decenoyl CoA | 4 cis decenoyl CoA + Flavin adenine dinucleotide oxidized + 2 H+ ⇌ 2 trans 4 cis decadienoyl CoA + Flavin adenine dinucleotide reduced | cytosol | - | WP_056843332.1 | -
Fatty acid  CoA ligase  tetradecenoate | ATP + Coenzyme A + Tetradecenoate (n-C14:1) → AMP + Diphosphate + Tetradecenoyl-CoA (n-C14:1CoA) | cytosol | 6.2.1.3 | WP_056843306.1 or WP_056843307.1 | -
Fatty acid CoA ligase  octadecenoate transport via vectoral Co A coupling | ATP [cytosol] + Coenzyme A [cytosol] + H+ [periplasm] + Vaccenic acid [periplasm] → AMP [cytosol] + H+ [cytosol] + Diphosphate [cytosol] + Vaccenyl coenzyme A [cytosol] | several | - | WP_056842665.1 or WP_056843306.1 or WP_056843307.1 | -
Palmitoyl Coenzyme A Hydrolase | H2O + Vaccenyl coenzyme A → Coenzyme A + H+ + Vaccenic acid | cytosol | - | WP_049860899.1 | -
Fatty acid CoA ligase  petroselenic acid transport via vectoral Co A coupling | ATP [cytosol] + Coenzyme A [cytosol] + H+ [periplasm] + Petroselaidic acid [periplasm] → AMP [cytosol] + H+ [cytosol] + Diphosphate [cytosol] + Petroselenic coenzyme A [cytosol] | several | - | WP_056842665.1 or WP_056843306.1 or WP_056843307.1 | -
Fatty acid CoA ligase  linoleic acid transport via vectoral Co A coupling | ATP [cytosol] + Coenzyme A [cytosol] + H+ [periplasm] + Linoleic acid (all cis C18:2) n-6 [periplasm] → AMP [cytosol] + H+ [cytosol] + Linoleic coenzyme A [cytosol] + Diphosphate [cytosol] | several | - | WP_056842665.1 or WP_056843306.1 or WP_056843307.1 | -
Linoleoyl-CoA hydrolase (18:2(9Z,12Z)) | H2O + Linoleic coenzyme A → Coenzyme A + H+ + Linoleic acid (all cis C18:2) n-6 | cytosol | 3.1.2.2 | WP_049860899.1 | -
Fatty acid  CoA ligase  hexanoate | ATP + Coenzyme A + Hexanoate (n-C6:0) → AMP + Hexanoyl-CoA (n-C6:0CoA) + Diphosphate | cytosol | - | WP_056843306.1 or WP_056843307.1 | -
Fatty acid  CoA ligase  heptanoate transport via vectoral Co A coupling | ATP [cytosol] + Coenzyme A [cytosol] + H+ [periplasm] + Heptanoate [periplasm] → AMP [cytosol] + H+ [cytosol] + Heptanoyl-COA [cytosol] + Diphosphate [cytosol] | several | - | WP_056842665.1 or WP_056843306.1 or WP_056843307.1 | -
Acyl CoA dehydrogenase  heptanoyl CoA | Flavin adenine dinucleotide oxidized + Heptanoyl-COA + 2 H+ ⇌ Flavin adenine dinucleotide reduced + Hep 2 enoyl CoA | cytosol | - | WP_056843332.1 | -
3 hydroxyacyl CoA dehydratase  3 hydroxyheptanoyl CoA | H2O + Hep 2 enoyl CoA ⇌ 3 Hydroxyheptanoyl CoA | cytosol | - | WP_056843072.1 or WP_056843080.1 | -
3 hydroxyacyl CoA dehydrogenase   3 oxoheptaryl CoA | 3 Hydroxyheptanoyl CoA + Nicotinamide adenine dinucleotide → 3 oxoheptanoyl CoA + H+ + Nicotinamide adenine dinucleotide - reduced | cytosol | - | WP_056842664.1 or WP_056843080.1 | -
Acetyl CoA C acyltransferase  3 oxoheptaryl CoA | 3 oxoheptanoyl CoA + Coenzyme A → Acetyl-CoA + Pentanoyl-CoA | cytosol | - | WP_056842663.1 or WP_056843079.1 | -
Fatty acid CoA thioesterase  pentanoate | H2O + Pentanoyl-CoA → Coenzyme A + H+ + Pentanoate | cytosol | - | WP_049860899.1 | -
Fatty acid  CoA ligase  pentanoate | ATP + Coenzyme A + Pentanoate → AMP + Diphosphate + Pentanoyl-CoA | cytosol | - | WP_056843306.1 or WP_056843307.1 | -
Fatty acid CoA thioesterase  heptanoate | H2O + Heptanoyl-COA → Coenzyme A + H+ + Heptanoate | cytosol | - | WP_049860899.1 | -
Acyl-CoA synthetase (7:0) | ATP + Coenzyme A + Heptanoate → AMP + Heptanoyl-COA + Diphosphate | cytosol | - | WP_056843306.1 or WP_056843307.1 | -
Fatty acid  CoA ligase  nonanoic acid transport via vectoral Co A coupling | ATP [cytosol] + Coenzyme A [cytosol] + H+ [periplasm] + Nonanoate [periplasm] → AMP [cytosol] + H+ [cytosol] + Nonanoyl CoA [cytosol] + Diphosphate [cytosol] | several | - | WP_056842665.1 or WP_056843306.1 or WP_056843307.1 | -
Acyl CoA dehydrogenase  nonanoyl CoA | Flavin adenine dinucleotide oxidized + Nonanoyl CoA ⇌ Flavin adenine dinucleotide reduced + Nona 2 enoyl CoA + 2 H+ | cytosol | - | WP_056843332.1 | -
3 hydroxyacyl CoA dehydratase  3 hydroxynonanoyl CoA | H2O + Nona 2 enoyl CoA ⇌ 3 Hydroxynonanoyl CoA | cytosol | - | WP_056843072.1 or WP_056843080.1 | -
3 hydroxyacyl CoA dehydrogenase  3 oxononaryl CoA | 3 Hydroxynonanoyl CoA + Nicotinamide adenine dinucleotide → 3 Oxononanoyl CoA + H+ + Nicotinamide adenine dinucleotide - reduced | cytosol | - | WP_056842664.1 or WP_056843080.1 | -
Acetyl CoA C acyltransferase  3 oxononaryl CoA | 3 Oxononanoyl CoA + Coenzyme A → Acetyl-CoA + Heptanoyl-COA | cytosol | - | WP_056842663.1 or WP_056843079.1 | -
Fatty acid CoA thioesterase  nonanoate | H2O + Nonanoyl CoA → Coenzyme A + H+ + Nonanoate | cytosol | - | WP_049860899.1 | -
Fatty acid  CoA ligase  nonanoic acid | ATP + Coenzyme A + Nonanoate → AMP + Nonanoyl CoA + Diphosphate | cytosol | - | WP_056843306.1 or WP_056843307.1 | -
Fatty acid  CoA ligase  Phenyl decanoate transport via vectoral Co A coupling | ATP [cytosol] + Coenzyme A [cytosol] + H+ [periplasm] + 10 Phenyldecanoic acid [periplasm] → AMP [cytosol] + H+ [cytosol] + Phenyl Decanoyl CoA Phe C100CoA [cytosol] + Diphosphate [cytosol] | several | - | WP_056842665.1 or WP_056843306.1 or WP_056843307.1 | -
Acyl CoA dehydrogenase  Phenyldecanoyl CoA | Flavin adenine dinucleotide oxidized + Phenyl Decanoyl CoA Phe C100CoA + 2 H+ ⇌ Flavin adenine dinucleotide reduced + Phenyl deca 2 enoyl CoA | cytosol | - | WP_056843332.1 or WP_056844397.1 | -
3 hydroxyacyl CoA dehydratase  3 hydroxyphenyldecanoyl CoA | H2O + Phenyl deca 2 enoyl CoA ⇌ 3 Hydroxyphenyldecanoyl CoA | cytosol | - | WP_056843072.1 or WP_056843080.1 | -
3 hydroxyacyl CoA dehydrogenase  3 oxophenydecanoyl CoA | 3 Hydroxyphenyldecanoyl CoA + Nicotinamide adenine dinucleotide → 3 Oxophenyldecanoyl CoA + H+ + Nicotinamide adenine dinucleotide - reduced | cytosol | - | WP_056843080.1 | -
Acetyl CoA C acyltransferase  3 oxophenyldecanoyl CoA | 3 Oxophenyldecanoyl CoA + Coenzyme A → Acetyl-CoA + Phenyl Octanoyl CoA Phe C80CoA | cytosol | - | WP_056843079.1 | -
Acyl CoA dehydrogenase  Phenyloctanoyl CoA | Flavin adenine dinucleotide oxidized + Phenyl Octanoyl CoA Phe C80CoA + 2 H+ ⇌ Flavin adenine dinucleotide reduced + Phenyl octa 2 enoyl CoA | cytosol | - | WP_056843332.1 or WP_056844397.1 | -
3 hydroxyacyl CoA dehydratase  3 hydroxyphenyloctanoyl CoA | H2O + Phenyl octa 2 enoyl CoA ⇌ 3 Hydroxyphenyloctanoyl CoA | cytosol | - | WP_056843072.1 or WP_056843080.1 | -
3 hydroxyacyl CoA dehydrogenase  3 oxophenyoctanoyl CoA | 3 Hydroxyphenyloctanoyl CoA + Nicotinamide adenine dinucleotide → 3 Oxophenyloctanoyl CoA + H+ + Nicotinamide adenine dinucleotide - reduced | cytosol | - | WP_056843080.1 | -
Acetyl CoA C acyltransferase  3 oxophenyloctanoyl CoA | 3 Oxophenyloctanoyl CoA + Coenzyme A → Acetyl-CoA + Phenyl Hexanoyl CoA Phe C160CoA | cytosol | - | WP_056843079.1 | -
Acyl CoA dehydrogenase  Phenylhexanoyl CoA | Flavin adenine dinucleotide oxidized + Phenyl Hexanoyl CoA Phe C160CoA + 2 H+ ⇌ Flavin adenine dinucleotide reduced + Phenyl hexa 2 enoyl CoA | cytosol | - | WP_056843332.1 or WP_056844397.1 | -
3 hydroxyacyl CoA dehydratase  3 hydroxyphenylhexanoyl CoA | H2O + Phenyl hexa 2 enoyl CoA ⇌ 3 Hydroxyphenylhexanoyl CoA | cytosol | - | WP_056843072.1 or WP_056843080.1 | -
3 hydroxyacyl CoA dehydrogenase  3 oxophenyhexanoyl CoA | 3 Hydroxyphenylhexanoyl CoA + Nicotinamide adenine dinucleotide → 3 Oxophenylhexanoyl CoA + H+ + Nicotinamide adenine dinucleotide - reduced | cytosol | - | WP_056843080.1 | -
Acetyl CoA C acyltransferase  3 oxophenylhexanoyl CoA | 3 Oxophenylhexanoyl CoA + Coenzyme A → Acetyl-CoA + 4 Phenyl butyryl CoA Phe C4CoA | cytosol | - | WP_056843079.1 | -
Acyl CoA dehydrogenase  Phenylbutyryl CoA | Flavin adenine dinucleotide oxidized + 4 Phenyl butyryl CoA Phe C4CoA + 2 H+ ⇌ Flavin adenine dinucleotide reduced + 4 Phenyl but 2 enoyl CoA | cytosol | - | WP_056843332.1 or WP_056844397.1 | -
3 hydroxyacyl CoA dehydratase  3 hydroxyphenylbutyryl CoA | H2O + 4 Phenyl but 2 enoyl CoA ⇌ 3 Hydroxyphenylbutanoyl CoA | cytosol | - | WP_056843072.1 or WP_056843080.1 | -
3 hydroxyacyl CoA dehydrogenase  3 oxophenybutyryl CoA | 3 Hydroxyphenylbutanoyl CoA + Nicotinamide adenine dinucleotide → 3 Oxophenylbutanoyl CoA + H+ + Nicotinamide adenine dinucleotide - reduced | cytosol | - | WP_056843080.1 | -
Acetyl CoA C acyltransferase  3 oxophenylbutyryl CoA | 3 Oxophenylbutanoyl CoA + Coenzyme A → Acetyl-CoA + Phenylacetyl-CoA | cytosol | - | WP_056843079.1 | -
Fatty acid  CoA ligase  Phenyl pentanoate transport via vectoral Co A coupling | ATP [cytosol] + Coenzyme A [cytosol] + H+ [periplasm] + 5 phenylvaleric acid [periplasm] → AMP [cytosol] + H+ [cytosol] + Diphosphate [cytosol] + Phenyl Pentanoyl CoA Phe C50CoA [cytosol] | several | - | WP_056842665.1 or WP_056843306.1 or WP_056843307.1 | -
Acyl CoA dehydrogenase  Phenylpentanoyl CoA | Flavin adenine dinucleotide oxidized + Phenyl Pentanoyl CoA Phe C50CoA + 2 H+ ⇌ Flavin adenine dinucleotide reduced + Phenyl pent 2 enoyl CoA | cytosol | - | WP_056843332.1 or WP_056844397.1 | -
3 hydroxyacyl CoA dehydratase  3 hydroxyphenylpentanoyl CoA | H2O + Phenyl pent 2 enoyl CoA ⇌ 3 Hydroxyphenylpentanoyl CoA | cytosol | - | WP_056843072.1 or WP_056843080.1 | -
3 hydroxyacyl CoA dehydrogenase  3 oxophenypentanoyl CoA | 3 Hydroxyphenylpentanoyl CoA + Nicotinamide adenine dinucleotide → 3 Oxophenylpentanoyl CoA + H+ + Nicotinamide adenine dinucleotide - reduced | cytosol | - | WP_056843080.1 | -
Acetyl CoA C acyltransferase  3 oxophenylpentaoyl CoA | 3 Oxophenylpentanoyl CoA + Coenzyme A → Acetyl-CoA + 3 Phenyl propionyl CoA Phe C30 CoA | cytosol | - | WP_056843079.1 | -
Acyl CoA dehydrogenase  Phenylpropionyl CoA | Flavin adenine dinucleotide oxidized + 3 Phenyl propionyl CoA Phe C30 CoA + 2 H+ ⇌ Cinnamoyl CoA + Flavin adenine dinucleotide reduced | cytosol | - | WP_056843332.1 or WP_056844397.1 | -
Cinnamoyl CoA Hydrolase | Cinnamoyl CoA + H2O → Trans-Cinnamate + Coenzyme A + H+ | cytosol | - | - | -
Fatty acid  CoA ligase  Phenyl hexanoate transport via vectoral Co A coupling | ATP [cytosol] + Coenzyme A [cytosol] + H+ [periplasm] + 6 Phenylhexanoic acid [periplasm] → AMP [cytosol] + H+ [cytosol] + Phenyl Hexanoyl CoA Phe C160CoA [cytosol] + Diphosphate [cytosol] | several | - | WP_056842665.1 or WP_056843306.1 or WP_056843307.1 | -
Fatty acid  CoA ligase  Phenyl heptanoate transport via vectoral Co A coupling | ATP [cytosol] + Coenzyme A [cytosol] + H+ [periplasm] + 7 Phenylheptanoic acid [periplasm] → AMP [cytosol] + H+ [cytosol] + Phenyl Heptanoyl CoA Phe C70CoA [cytosol] + Diphosphate [cytosol] | several | - | WP_056842665.1 or WP_056843306.1 or WP_056843307.1 | -
Acyl CoA dehydrogenase  Phenylheptanoyl CoA | Flavin adenine dinucleotide oxidized + Phenyl Heptanoyl CoA Phe C70CoA + 2 H+ ⇌ Flavin adenine dinucleotide reduced + Phenyl hepta 2 enoyl CoA | cytosol | - | WP_056843332.1 or WP_056844397.1 | -
3 hydroxyacyl CoA dehydratase  3 hydroxyphenylheptanoyl CoA | H2O + Phenyl hepta 2 enoyl CoA ⇌ 3 Hydroxyphenylheptanoyl CoA | cytosol | - | WP_056843072.1 or WP_056843080.1 | -
3 hydroxyacyl CoA dehydrogenase  3 oxophenyheptanoyl CoA | 3 Hydroxyphenylheptanoyl CoA + Nicotinamide adenine dinucleotide → 3 Oxophenylheptanoyl CoA + H+ + Nicotinamide adenine dinucleotide - reduced | cytosol | - | WP_056843080.1 | -
Acetyl CoA C acyltransferase  3 oxophenylheptanoyl CoA | 3 Oxophenylheptanoyl CoA + Coenzyme A → Acetyl-CoA + Phenyl Pentanoyl CoA Phe C50CoA | cytosol | - | WP_056843079.1 | -
Fatty acid  CoA ligase  Phenyl octanoate transport via vectoral Co A coupling | ATP [cytosol] + Coenzyme A [cytosol] + H+ [periplasm] + 8 Phenyloctanoic acid [periplasm] → AMP [cytosol] + H+ [cytosol] + Phenyl Octanoyl CoA Phe C80CoA [cytosol] + Diphosphate [cytosol] | several | - | WP_056842665.1 or WP_056843306.1 or WP_056843307.1 | -
Fatty acid  CoA ligase  Phenyl nonanoate transport via vectoral Co A coupling | ATP [cytosol] + Coenzyme A [cytosol] + H+ [periplasm] + 9 Phenylnonanoic acid [periplasm] → AMP [cytosol] + H+ [cytosol] + Phenyl nonanoyl CoA Phe C90CoA [cytosol] + Diphosphate [cytosol] | several | - | WP_056842665.1 or WP_056843306.1 or WP_056843307.1 | -
Acyl CoA dehydrogenase  Phenylnonanoyl CoA | Flavin adenine dinucleotide oxidized + Phenyl nonanoyl CoA Phe C90CoA + 2 H+ ⇌ Flavin adenine dinucleotide reduced + Phenyl nona 2 enoyl CoA | cytosol | - | WP_056843332.1 or WP_056844397.1 | -
3 hydroxyacyl CoA dehydratase  3 hydroxyphenylnonanoyl CoA | H2O + Phenyl nona 2 enoyl CoA ⇌ 3 Hydroxyphenylnonanoyl CoA | cytosol | - | WP_056843072.1 or WP_056843080.1 | -
3 hydroxyacyl CoA dehydrogenase  3 oxophenynonanoyl CoA | 3 Hydroxyphenylnonanoyl CoA + Nicotinamide adenine dinucleotide → 3 Oxophenylnonanoyl CoA + H+ + Nicotinamide adenine dinucleotide - reduced | cytosol | - | WP_056843080.1 | -
Acetyl CoA C acyltransferase  3 oxophenylnonanoyl CoA | 3 Oxophenylnonanoyl CoA + Coenzyme A → Acetyl-CoA + Phenyl Heptanoyl CoA Phe C70CoA | cytosol | - | WP_056843079.1 | -
Fatty acid  CoA ligase  6 acetylthiohexanoate transport via vectoral Co A coupling | 6 acetylthiohexanoic acid [periplasm] + ATP [cytosol] + Coenzyme A [cytosol] + H+ [periplasm] → 6 Acetylthiohexanoyl CoA [cytosol] + AMP [cytosol] + H+ [cytosol] + Diphosphate [cytosol] | several | - | WP_056842665.1 or WP_056843306.1 or WP_056843307.1 | -
Acyl CoA dehydrogenase  6 acetylthiohexanoyl CoA | 6 Acetylthiohexanoyl CoA + Flavin adenine dinucleotide oxidized + 2 H+ ⇌ 6 acetylthiohex 2 enoyl CoA + Flavin adenine dinucleotide reduced | cytosol | - | WP_056843332.1 | -
3 hydroxyacyl CoA dehydratase  3 hydroxy 6 acetylthiohexanoyl CoA | 6 acetylthiohex 2 enoyl CoA + H2O ⇌ 3 Hydroxy 6 acetylthiohexanoyl CoA | cytosol | - | WP_056843072.1 or WP_056843080.1 | -
3 hydroxyacyl CoA dehydrogenase  3 oxo 6acetylthiohexanoyl CoA | 3 Hydroxy 6 acetylthiohexanoyl CoA + Nicotinamide adenine dinucleotide → 3 Oxo 6 acetylthiohexanoyl CoA + H+ + Nicotinamide adenine dinucleotide - reduced | cytosol | - | WP_056842664.1 or WP_056843080.1 | -
Acetyl CoA C acyltransferase  3 oxo 6 acetylthiohexanoyl CoA | 3 Oxo 6 acetylthiohexanoyl CoA + Coenzyme A → 4 Acetylthiobutanoyl CoA + Acetyl-CoA | cytosol | - | WP_056842663.1 or WP_056843079.1 | -
Acyl CoA dehydrogenase  4 acetylthiobutanoyl CoA | 4 Acetylthiobutanoyl CoA + Flavin adenine dinucleotide oxidized + 2 H+ ⇌ 4 acetylthiobut 2 enoyl CoA + Flavin adenine dinucleotide reduced | cytosol | - | WP_056843332.1 | -
3 hydroxyacyl CoA dehydratase  3 hydroxy 4 acetylthiobutanoyl CoA | 4 acetylthiobut 2 enoyl CoA + H2O ⇌ 3 Hydroxy 4 acetylthiobutanyl CoA | cytosol | - | WP_056843072.1 or WP_056843080.1 | -
Fatty acid synthase  n C120 | Decanoate (n-C10:0) + 3 H+ + Malonyl CoA + 2 Nicotinamide adenine dinucleotide phosphate - reduced → CO2 + Coenzyme A + Dodecanoate (n-C12:0) + H2O + 2 Nicotinamide adenine dinucleotide phosphate | cytosol | 2.3.1.85 | WP_056844326.1 | -
Long-Chain-Fatty-Acid Coenzyme A Ligase | ATP + Coenzyme A + Dodecanoate (n-C12:0) → AMP + Dodecanoyl-CoA (n-C12:0CoA) + Diphosphate | cytosol | - | WP_056843306.1 or WP_056843307.1 | -
Fatty acid synthase  n C161 | 4 H+ + Malonyl CoA + 3 Nicotinamide adenine dinucleotide phosphate - reduced + O2 + Tetradecanoate (n-C14:0) → CO2 + Coenzyme A + 3 H2O + Hexadecenoate (n-C16:1) + 3 Nicotinamide adenine dinucleotide phosphate | cytosol | - | WP_056844326.1 | -
Fatty acid synthase  n C180 | 3 H+ + Hexadecanoate (n-C16:0) + Malonyl CoA + 2 Nicotinamide adenine dinucleotide phosphate - reduced → CO2 + Coenzyme A + H2O + 2 Nicotinamide adenine dinucleotide phosphate + Octadecanoate (n-C18:0) | cytosol | 2.3.1.85 | WP_056844326.1 | -
3 hydroxyacyl CoA dehydrogenase  3 oxo  11Z  octadecenyl CoA | 3 hydroxy 11Z octadecenyl CoA + Nicotinamide adenine dinucleotide → 3 oxo 11Z octadecenyl CoA + H+ + Nicotinamide adenine dinucleotide - reduced | cytosol | - | WP_056842664.1 or WP_056843080.1 | -
Acetyl CoA C acyltransferase  cis hexadec 9 enoyl CoA | 3 oxo 11Z octadecenyl CoA + Coenzyme A → Acetyl-CoA + Hexadecenoyl-CoA (n-C16:1CoA) | cytosol | - | WP_056842663.1 or WP_056843079.1 | -
3 hydroxyacyl CoA dehydrogenase  3 oxo  9Z  hexadecenyl CoA | S 3 hydroxy 9Z hexadecenyl CoA + Nicotinamide adenine dinucleotide → 3 oxo 9Z hexadecenyl CoA + H+ + Nicotinamide adenine dinucleotide - reduced | cytosol | - | WP_056842664.1 or WP_056843080.1 | -
Acetyl CoA C acyltransferase  cis tetradec 7 enoyl CoA | 3 oxo 9Z hexadecenyl CoA + Coenzyme A → Acetyl-CoA + Tetradecenoyl-CoA (n-C14:1CoA) | cytosol | - | WP_056842663.1 or WP_056843079.1 | -
3 hydroxyacyl CoA dehydrogenase  3 oxo  7Z  tetradecenyl CoA | S 3 hydroxy 7Z tetradecenyl CoA + Nicotinamide adenine dinucleotide → 3 oxo 7Z tetradecenyl CoA + H+ + Nicotinamide adenine dinucleotide - reduced | cytosol | - | WP_056842664.1 or WP_056843080.1 | -
Acetyl CoA C acyltransferase  cis dodedec 5 enoyl CoA  C121d5 | 3 oxo 7Z tetradecenyl CoA + Coenzyme A → Acetyl-CoA + Cis dodedec 5 enoyl CoA | cytosol | - | WP_056842663.1 or WP_056843079.1 | -
3 hydroxyacyl CoA dehydrogenase  3 oxo  5Z  dodedecenyl CoA | S 3 hydroxy 5Z dodedecenyl CoA + Nicotinamide adenine dinucleotide → 3 oxo 5Z dodedecenyl CoA + H+ + Nicotinamide adenine dinucleotide - reduced | cytosol | - | WP_056842664.1 or WP_056843080.1 | -
Acetyl CoA C acyltransferase  cis dec 3 enoyl CoA  C101d3 | 3 oxo 5Z dodedecenyl CoA + Coenzyme A → Acetyl-CoA + 1-decanoyl-CoA | cytosol | - | WP_056842663.1 or WP_056843079.1 | -
Decenyl coa cis trans isomerization  cis dec 3 enoyl CoA | 1-decanoyl-CoA → Trans-Dec-2-enoyl-CoA + H+ | cytosol | - | WP_056843080.1 | -
3 hydroxyacyl CoA dehydrogenase  3 oxo  9Z  octadecenyl CoA | S 3 hydroxy 9Z octadecenyl CoA + Nicotinamide adenine dinucleotide → 3 oxo 9Z octadecenyl CoA + H+ + Nicotinamide adenine dinucleotide - reduced | cytosol | - | WP_056842664.1 or WP_056843080.1 | -
Acetyl CoA C acyltransferase  cis hexadec 7 enoyl CoA | 3 oxo 9Z octadecenyl CoA + Coenzyme A → Acetyl-CoA + Cis hexadec 7 enoyl CoA | cytosol | - | WP_056842663.1 or WP_056843079.1 | -
3 hydroxyacyl CoA dehydrogenase  3 oxo  7Z  hexadecenyl CoA | S 3 hydroxy 7Z hexadecenyl CoA + Nicotinamide adenine dinucleotide → 3 oxo 7Z hexadecenyl CoA + H+ + Nicotinamide adenine dinucleotide - reduced | cytosol | - | WP_056842664.1 or WP_056843080.1 | -
Acetyl CoA C acyltransferase  cis tetradec 5 enoyl CoA | 3 oxo 7Z hexadecenyl CoA + Coenzyme A → Acetyl-CoA + Cis tetradec 5 enoyl CoATetradecenoyl CoA n C141d5CoA | cytosol | - | WP_056842663.1 or WP_056843079.1 | -
3 hydroxyacyl CoA dehydrogenase  3 oxo  5Z  tetradecenyl CoA | 3-hydroxy-(5Z)-dodecenoyl-CoA + Nicotinamide adenine dinucleotide → 3 oxo 5Z tetradecenyl CoA + H+ + Nicotinamide adenine dinucleotide - reduced | cytosol | - | WP_056842664.1 or WP_056843080.1 | -
Acetyl CoA C acyltransferase  cis dodedec 3 enoyl CoA  C121d3 | 3 oxo 5Z tetradecenyl CoA + Coenzyme A → Acetyl-CoA + Cis dodedec 3 enoyl CoAdodedecenoyl CoA n C121d3CoA | cytosol | - | WP_056842663.1 or WP_056843079.1 | -
Dodecenyl coa cis trans isomerization  cis dodec 3 enoyl CoA | Cis dodedec 3 enoyl CoAdodedecenoyl CoA n C121d3CoA → Trans-Dodec-2-enoyl-CoA | cytosol | - | WP_056843080.1 | -
3 hydroxyacyl CoA dehydrogenase  3 oxo  6Z  octadecenyl CoA | S 3 hydroxy 6Z octadecenyl CoA + Nicotinamide adenine dinucleotide → 3 oxo 6Z octadecenyl CoA + H+ + Nicotinamide adenine dinucleotide - reduced | cytosol | - | WP_056842664.1 or WP_056843080.1 | -
Acetyl CoA C acyltransferase  cis hexadec 4 enoyl CoA | 3 oxo 6Z octadecenyl CoA + Coenzyme A → Acetyl-CoA + Cis hexadec 4 enoyl CoA | cytosol | - | WP_056842663.1 or WP_056843079.1 | -
3 hydroxyacyl CoA dehydrogenase  3 oxo  4Z  hexadecenyl CoA | S 3 hydroxy 4Z hexadecenyl CoA + Nicotinamide adenine dinucleotide → 3 oxo 4Z hexadecenyl CoA + H+ + Nicotinamide adenine dinucleotide - reduced | cytosol | - | WP_056842664.1 or WP_056843080.1 | -
Acetyl CoA C acyltransferase  cis tetradec 2 enoyl CoA | 3 oxo 4Z hexadecenyl CoA + Coenzyme A → Acetyl-CoA + Cis tetradec 2 enoyl CoATetradecenoyl CoA n C141 2Z CoA | cytosol | - | WP_056842663.1 or WP_056843079.1 | -
Cis trans enoyl CoA isomerase  cis tetradec 2 enoyl CoA | Cis tetradec 2 enoyl CoATetradecenoyl CoA n C141 2Z CoA ⇌ Trans-Tetradec-2-enoyl-CoA | cytosol | - | - | -
3 hydroxyacyl CoA dehydrogenase  3 oxo  9Z 12Z  octadec dienyl CoA | S 3 hydroxy 9Z 12Z octadecedienyl CoA + Nicotinamide adenine dinucleotide → 3 oxo 9Z 12Z octadec dienyl CoA + H+ + Nicotinamide adenine dinucleotide - reduced | cytosol | - | WP_056842664.1 or WP_056843080.1 | -
Acetyl CoA C acyltransferase  cis cis hexadec 7 10 dienoyl CoA | 3 oxo 9Z 12Z octadec dienyl CoA + Coenzyme A → Acetyl-CoA + Cis cis hexadec 7 10 dienoyl CoA | cytosol | - | WP_056842663.1 or WP_056843079.1 | -
3 hydroxyacyl CoA dehydrogenase  3 oxo  7Z 10Z  hexadec dienyl CoA | 3-hydroxy-(7Z,10Z)-hexadecadienoyl-CoA + Nicotinamide adenine dinucleotide → 3-oxo-(7Z,10Z)-hexadecadienoyl-CoA + H+ + Nicotinamide adenine dinucleotide - reduced | cytosol | - | WP_056842664.1 or WP_056843080.1 | -
Acetyl CoA C acyltransferase  cis cis tetradec 5 8 dienoyl CoA | 3-oxo-(7Z,10Z)-hexadecadienoyl-CoA + Coenzyme A → Acetyl-CoA + Cis cis tetradec 5 8 dienoyl CoA | cytosol | - | WP_056842663.1 or WP_056843079.1 | -
3 hydroxyacyl CoA dehydrogenase  3 oxo  5Z 8Z  tetradec dienyl CoA | S 3 hydroxy 5Z 8Z tetradecedienyl CoA + Nicotinamide adenine dinucleotide → 3 oxo 5Z 8Z tetradec dienyl CoA + H+ + Nicotinamide adenine dinucleotide - reduced | cytosol | - | WP_056842664.1 or WP_056843080.1 | -
Acetyl CoA C acyltransferase  cis cis dodedec 3 6 dienoyl CoA | 3 oxo 5Z 8Z tetradec dienyl CoA + Coenzyme A → Acetyl-CoA + Cis cis dodedec 3 6 dienoyl CoA | cytosol | - | WP_056842663.1 or WP_056843079.1 | -
Cis trans isomerization  cis trans isomerization  3Z 6Z dodec dienoyl CoA | Cis cis dodedec 3 6 dienoyl CoA → Trans cis dodedec 2 6 dienoyl CoA | cytosol | - | WP_056843080.1 | -
3 hydroxyacyl CoA dehydrogenase  3 oxo  6Z  dodedecenyl CoA | S 3 hydroxy 6Z dodedecenyl CoA + Nicotinamide adenine dinucleotide → 3 oxo 6Z dodedecenyl CoA + H+ + Nicotinamide adenine dinucleotide - reduced | cytosol | - | WP_056842664.1 or WP_056843080.1 | -
Acetyl CoA C acyltransferase  4 cis decenoyl CoA | 3 oxo 6Z dodedecenyl CoA + Coenzyme A → Acetyl-CoA + 4 cis decenoyl CoA | cytosol | - | WP_056842663.1 or WP_056843079.1 | -
3 hydroxyacyl CoA dehydrogenase  3 oxo  4Z  decenyl CoA | 3 Hydroxy 4Z decenoyl CoA + Nicotinamide adenine dinucleotide → 3 oxo 4Z decenoyl CoA + H+ + Nicotinamide adenine dinucleotide - reduced | cytosol | - | WP_056842664.1 or WP_056843080.1 | -